L-glutamate degradation II in Faecalibacterium taiwanense
Subsystem of faecalibacterium_taiwanense (brovolia/bacmodel), a genome-scale metabolic model of Faecalibacterium taiwanense. It holds 8 reactions and 5 genes.

reaction | equation | compartment | EC | gene rule | PMID
rxn00260_c0: L-Aspartate:2-oxoglutarate aminotransferase | 2-Oxoglutarate + L-Aspartate ⇌ L-Glutamate + Oxaloacetate | cytosol | 2.6.1.1, 2.6.1.57, 2.6.1.27 | scaffold1_size448814_217 or scaffold3_size318724_99 or scaffold4_size319973_3 | -
rxn00493_c0: L-Phenylalanine:2-oxoglutarate aminotransferase | 2-Oxoglutarate + L-Phenylalanine ⇌ L-Glutamate + Phenylpyruvate | cytosol | 2.6.1.1, 2.6.1.57, 2.6.1.27 | scaffold1_size448814_217 or scaffold3_size318724_99 or scaffold4_size319973_3 | -
rxn00527_c0: L-Tyrosine:2-oxoglutarate aminotransferase | 2-Oxoglutarate + L-Tyrosine ⇌ L-Glutamate + p-hydroxyphenylpyruvate | cytosol | 2.6.1.1, 2.6.1.57, 2.6.1.27 | scaffold1_size448814_217 or scaffold3_size318724_99 or scaffold4_size319973_3 | -
rxn00647_c0: L-Cysteine:2-oxoglutarate aminotransferase | 2-Oxoglutarate + L-Cysteine ⇌ L-Glutamate + Mercaptopyruvate | cytosol | 2.6.1.1, 2.6.1.57, 2.6.1.27 | scaffold1_size448814_217 or scaffold3_size318724_99 or scaffold4_size319973_3 | -
rxn01757_c0: L-Cysteate:2-oxoglutarate aminotransferase | 2-Oxoglutarate + L-Cysteate ⇌ L-Glutamate + 3-Sulfopyruvate | cytosol | 2.6.1.1, 2.6.1.57, 2.6.1.27 | scaffold1_size448814_217 or scaffold3_size318724_99 or scaffold4_size319973_3 | -
rxn01906_c0: 3-Sulfino-L-alanine:2-oxoglutarate aminotransferase | 2-Oxoglutarate + 3-Sulfinoalanine ⇌ L-Glutamate + 3-Sulfinopyruvate | cytosol | 2.6.1.1, 2.6.1.57, 2.6.1.27 | scaffold1_size448814_217 or scaffold3_size318724_99 or scaffold4_size319973_3 | -
rxn15507_c0: L-erythro-4-Hydroxyglutamate:2-oxoglutarate aminotransferase | 2-Oxoglutarate + (2S,4R)-2-amino-4-hydroxypentanedioate ⇌ L-Glutamate + (2R)-2-hydroxy-4-oxopentanedioate | cytosol | 2.6.1.1, 2.6.1.57, 2.6.1.27 | scaffold1_size448814_217 or scaffold3_size318724_99 or scaffold4_size319973_3 | -
rxn00347_c0: L-Aspartate ammonia-lyase | L-Aspartate → NH3 + Fumarate | cytosol | 3.5.1.38, 3.5.1.1 | scaffold1_size448814_133 or scaffold4_size319973_175 | -

Genes: scaffold1_size448814_217, scaffold3_size318724_99, scaffold4_size319973_3, scaffold1_size448814_133, scaffold4_size319973_175